One subsystem of MYb375 (Mvgnu/glyclact), a genome-scale metabolic model of an organism or community that the file does not name: 5 reactions and 1 gene.
The model file names no subsystems; reactions are grouped by the subsystem or pathway that their identifiers have in BiGG, VMH, KEGG or MetaCyc, so a group may be only a fragment of its pathway.

reaction | equation | compartment | EC | gene rule | PMID
PHNO | H2O + NAD+ + Phosphonate <-> 3 H+ + NADH + Phosphate | cytosol | - | - | -
PPPM | 3 H+ + Phosphoenolpyruvate <-> 3-Phosphonopyruvate | cytosol | - | - | -
P3PCL | 3-Phosphonopyruvate <-> Phosphonoacetaldehyde + CO2 + 2 H+ | cytosol | - | - | -
PHHL2 | Phosphonoacetaldehyde + H2O + H+ + NAD+ -> NADH + Phosphonoacetate | cytosol | - | - | -
PHHL | H2O + Phosphonoacetate <-> Acetate + 3 H+ + Phosphate | cytosol | - | NOEGBLFC_02171 | -

Subsystem: Phosphonate and phosphate metabolism